One subsystem of Path2Models BMID000000140229, a genome-scale metabolic model of Corynebacterium diphtheriae (strain VA01): 20 reactions and 29 genes.
The model assigns no subsystems; reactions are grouped by the KEGG pathway of their KEGG reaction, so a group may be only a fragment of its pathway. Arrows are two-way because the pipeline did not curate directions.

reaction | equation | compartment | EC | gene rule | PMID
pyruvate:pyruvate acetaldehydetransferase (decarboxylating) | H(+) + 2 pyruvate <-> CO(2) + 2-acetyllactate | intracellular | 2.2.1.6, 4.1.3.18 | CDVA01_0971 or CDVA01_0972 or MetaCyc_GHYD_997_MONOMER or MetaCyc_GHYD_998_MONOMER | -
2,3-Dihydroxy-3-methylbutanoate:NADP+ oxidoreductase (isomerizing) | H(+) + 2-acetyllactate + NADPH <-> NADP(+) + 2,3-dihydroxy-3-methylbutanoate | intracellular | 1.1.1.86 | CDVA01_0973 or MetaCyc_GHYD_999_MONOMER | -
2,3-Dihydroxy-3-methylbutanoate hydro-lyase | 2,3-dihydroxy-3-methylbutanoate <-> H2O + 3-methyl-2-oxobutanoate | intracellular | 4.2.1.9 | CDVA01_0969 or MetaCyc_GHYD_995_MONOMER | -
L-Valine:2-oxoglutarate aminotransferase | 3-methyl-2-oxobutanoate + L-glutamate <-> L-valine zwitterion + 2-oxoglutarate | intracellular | 2.6.1.42, 2.6.1.6 | CDVA01_1509 or CDVA01_1955 or MetaCyc_GHYD_1547_MONOMER | -
5,10-Methylenetetrahydrofolate:3-methyl-2-oxobutanoate hydroxymethyltransferase | (6R)-5,10-methylenetetrahydrofolate + H2O + 3-methyl-2-oxobutanoate <-> (6S)-5,6,7,8-tetrahydrofolate + 2-dehydropantoate | intracellular | 2.1.2.11 | CDVA01_2174 or MetaCyc_GHYD_2237_MONOMER | -
(R)-Pantoate:NADP+ 2-oxidoreductase | H(+) + NADPH + 2-dehydropantoate <-> NADP(+) + (R)-pantoate | intracellular | 1.1.1.169 | CDVA01_0823 or MetaCyc_GHYD_848_MONOMER | -
(R)-Pantoate:beta-alanine ligase (AMP-forming) | H(+) + diphosphate(3-) + AMP + (R)-pantothenate <-> beta-alanine zwitterion + ATP + (R)-pantoate | intracellular | 6.3.2.1 | CDVA01_1825 or CDVA01_2173 or MetaCyc_GHYD_1882_MONOMER or MetaCyc_GHYD_2236_MONOMER | -
Pantothenate amidohydrolase | H2O + (R)-pantothenate <-> beta-alanine zwitterion + (R)-pantoate | intracellular | 3.5.1.22 | CDVA01_1825 or CDVA01_2173 | -
(R)-4-phosphopantoate:beta-alanine ligase (AMP-forming) | H(+) + diphosphate(3-) + AMP + (R)-4'-phosphopantothenate <-> beta-alanine zwitterion + (R)-4-phosphonatopantoate + ATP | intracellular | 6.3.2.36 | MetaCyc_GHYD_1230_MONOMER | -
N-[(R)-4'-Phosphopantothenoyl]-L-cysteine carboxy-lyase | H(+) + N-[(R)-4-phosphonatopantothenoyl]-L-cysteinate <-> CO(2) + D-pantetheine 4'-phosphate | intracellular | 4.1.1.36 | CDVA01_1195 or MetaCyc_GHYD_1230_MONOMER | -
ATP:pantothenate 4'-phosphotransferase | H(+) + D-pantetheine 4'-phosphate + ADP <-> pantetheine + ATP | intracellular | 2.7.1.33, 2.7.1.34 | CDVA01_0804 | -
ATP:pantetheine-4'-phosphate adenylyltransferase | H(+) + ATP + D-pantetheine 4'-phosphate <-> diphosphate(3-) + 3'-dephospho-CoA(2-) | intracellular | 2.7.7.3 | CDVA01_1012 or MetaCyc_GHYD_1041_MONOMER | -
ATP:dephospho-CoA 3'-phosphotransferase | H(+) + CoA + ADP <-> ATP + 3'-dephospho-CoA(2-) | intracellular | 2.7.1.24 | CDVA01_1024 or MetaCyc_GHYD_1054_MONOMER | -
Dephospho-CoA nucleotidohydrolase | H2O + 3'-dephospho-CoA(2-) <-> 2 H(+) + AMP + D-pantetheine 4'-phosphate | intracellular | 3.6.1.9 | CDVA01_1012 | -
[Acyl-carrier-protein] 4'-pantetheine-phosphohydrolase | H2O + holo-[acyl-carrier protein] <-> apo-[acyl-carrier protein] + D-pantetheine 4'-phosphate | intracellular | 3.1.4.14 | - | -
CoA:apo-[acyl-carrier-protein] pantetheinephosphotransferase | CoA + apo-[acyl-carrier protein] <-> adenosine 3',5'-bisphosphate + holo-[acyl-carrier protein] | intracellular | 2.7.8.-, 2.7.8.7 | CDVA01_1692 or MetaCyc_GHYD_1738_MONOMER | -
(R)-4'-Phosphopantothenate:L-cysteine ligase | H(+) + diphosphate(3-) + AMP + N-[(R)-4-phosphonatopantothenoyl]-L-cysteinate <-> ATP + (R)-4'-phosphopantothenate + L-cysteine zwitterion | intracellular | 6.3.2.5 | CDVA01_1195 | -
(R)-4'-Phosphopantothenate:L-cysteine ligase | (R)-4'-phosphopantothenate + L-cysteine zwitterion + CTP(3-) <-> H(+) + diphosphate(3-) + CMP + N-[(R)-4-phosphonatopantothenoyl]-L-cysteinate | intracellular | 6.3.2.5 | CDVA01_1195 or MetaCyc_GHYD_1230_MONOMER | -
ATP:pantothenate 4'-phosphotransferase | H(+) + N-[(R)-4-phosphonatopantothenoyl]-L-cysteinate + ADP <-> ATP + N-[(R)-pantothenoyl]-L-cysteinate | intracellular | 2.7.1.33 | CDVA01_0804 | -
ATP:pantothenate 4'-phosphotransferase | H(+) + (R)-4'-phosphopantothenate + ADP <-> ATP + (R)-pantothenate | intracellular | 2.7.1.33 | CDVA01_0804 or MetaCyc_GHYD_829_MONOMER | -

Genes: CDVA01_1509, CDVA01_1955, MetaCyc_GHYD_1547_MONOMER, CDVA01_0969, MetaCyc_GHYD_995_MONOMER, CDVA01_0971, CDVA01_0972, MetaCyc_GHYD_997_MONOMER, MetaCyc_GHYD_998_MONOMER, CDVA01_1825, CDVA01_2173, MetaCyc_GHYD_1882_MONOMER, MetaCyc_GHYD_2236_MONOMER, CDVA01_1024, MetaCyc_GHYD_1054_MONOMER, CDVA01_1692, MetaCyc_GHYD_1738_MONOMER, CDVA01_0804, CDVA01_1195, MetaCyc_GHYD_1230_MONOMER, MetaCyc_GHYD_829_MONOMER, CDVA01_0823, MetaCyc_GHYD_848_MONOMER, CDVA01_2174, MetaCyc_GHYD_2237_MONOMER, CDVA01_0973, MetaCyc_GHYD_999_MONOMER, CDVA01_1012, MetaCyc_GHYD_1041_MONOMER

Subsystem: Pantothenate and CoA biosynthesis